Carbon metabolism - Ensifer adhaerens OV14
KEGG pathway ead01200
Organism: Ensifer adhaerens OV14 (Prokaryotes > Bacteria > Alphaproteobacteria > Ensifer)
The steps and any description are KEGG's general ones. This genome's genes are matched to them by orthology.
Class: Pathway map

Carbon metabolism is the most basic aspect of life. This map presents an overall view of central carbon metabolism, where the number of carbons is shown for each compound denoted by a circle, excluding a cofactor (CoA, CoM, THF, or THMPT) that is replaced by an asterisk. The map contains carbon utilization pathways of glycolysis (map00010), pentose phosphate pathway (map00030), and citrate cycle (map00020), and six known carbon fixation pathways (map00710 and map00720) as well as some pathways of methane metabolism (map00680). The six carbon fixation pathways are: (1) reductive pentose phosphate cycle (Calvin cycle) in plants and cyanobacteria that perform oxygenic photosynthesis, (2) reductive citrate cycle in photosynthetic green sulfur bacteria and some chemolithoautotrophs, (3) 3-hydroxypropionate bi-cycle in photosynthetic green nonsulfur bacteria, two variants of 4-hydroxybutyrate pathways in Crenarchaeota called (4) hydroxypropionate-hydroxybutyrate cycle and (5) dicarboxylate-hydroxybutyrate cycle, and (6) reductive acetyl-CoA pathway in methanogenic bacteria.

Pentose phosphate pathway (Pentose phosphate cycle) (module M00004, complete in this genome)
1. beta-D-Glucose 6-phosphate => D-Glucono-1,5-lactone 6-phosphate. beta-D-Glucose 6-phosphate + NADP+ <=> D-Glucono-1,5-lactone 6-phosphate + NADPH + H+ (R02736, EC 1.1.1.363, 1.1.1.49). Catalysed by glucose-6-phosphate 1-dehydrogenase: OV14_1618. Alternatively: beta-D-Glucose 6-phosphate + NAD+ <=> D-Glucono-1,5-lactone 6-phosphate + NADH + H+ (R10907, EC 1.1.1.363). Catalysed by glucose-6-phosphate 1-dehydrogenase: OV14_1618.
2. D-Glucono-1,5-lactone 6-phosphate => 6-Phospho-D-gluconate. D-Glucono-1,5-lactone 6-phosphate + H2O <=> 6-Phospho-D-gluconate (R02035, EC 3.1.1.31). Catalysed by 6-phosphogluconolactonase: OV14_1617.
3. 6-Phospho-D-gluconate => D-Ribulose 5-phosphate. 6-Phospho-D-gluconate + NADP+ <=> D-Ribulose 5-phosphate + CO2 + NADPH + H+ (R01528, EC 1.1.1.44). Catalysed by 6-phosphogluconate dehydrogenase: OV14_3154. Alternatively: 6-Phospho-D-gluconate + NAD+ <=> D-Ribulose 5-phosphate + CO2 + NADH + H+ (R10221, EC 1.1.1.343). Catalysed by 6-phosphogluconate dehydrogenase: OV14_3154.
4. D-Ribulose 5-phosphate <=> D-Xylulose 5-phosphate (R01529, EC 5.1.3.1). Catalysed by ribulose-phosphate 3-epimerase: rpe (OV14_2937).
5. From the product of step 3: D-Ribulose 5-phosphate <=> D-Ribose 5-phosphate. D-Ribose 5-phosphate <=> D-Ribulose 5-phosphate (R01056, EC 5.3.1.6). Catalysed by ribose 5-phosphate isomerase A: rpiA (OV14_3044).
6. D-Ribose 5-phosphate + D-Xylulose 5-phosphate <=> Sedoheptulose 7-phosphate + D-Glyceraldehyde 3-phosphate. Sedoheptulose 7-phosphate + D-Glyceraldehyde 3-phosphate <=> D-Ribose 5-phosphate + D-Xylulose 5-phosphate (R01641, EC 2.2.1.1). Catalysed by transketolase: OV14_0247, OV14_a1401, OV14_a1402, OV14_b1224, OV14_b1225.
7. Sedoheptulose 7-phosphate + D-Glyceraldehyde 3-phosphate <=> D-Erythrose 4-phosphate + D-Fructose 6-phosphate (R08575, EC 2.2.1.2). Catalysed by transaldolase: OV14_0608.
8. D-Erythrose 4-phosphate + D-Xylulose 5-phosphate <=> D-Fructose 6-phosphate + D-Glyceraldehyde 3-phosphate. D-Fructose 6-phosphate + D-Glyceraldehyde 3-phosphate <=> D-Erythrose 4-phosphate + D-Xylulose 5-phosphate (R01067, EC 2.2.1.1). Catalysed by transketolase: OV14_0247, OV14_a1401, OV14_a1402, OV14_b1224, OV14_b1225.
9. D-Fructose 6-phosphate <=> alpha-D-Glucose 6-phosphate. alpha-D-Glucose 6-phosphate <=> D-Fructose 6-phosphate (R13199, EC 5.3.1.9). Catalysed by glucose-6-phosphate isomerase: pgi (OV14_1408).
10. alpha-D-Glucose 6-phosphate <=> beta-D-Glucose 6-phosphate (R02739, EC 5.3.1.9). Catalysed by glucose-6-phosphate isomerase: pgi.

Citrate cycle (TCA cycle, Krebs cycle) (module M00009, complete in this genome)
1. Acetyl-CoA + Oxaloacetate <=> Citrate. Citrate + CoA <=> Acetyl-CoA + H2O + Oxaloacetate (R00351, EC 2.3.3.1). Catalysed by citrate synthase: gltA (OV14_2589), OV14_b0008, gltA (OV14_b0009).
2. Citrate => Isocitrate. Citrate <=> cis-Aconitate + H2O (R01325, EC 4.2.1.3). Catalysed by aconitate hydratase: acnA (OV14_0748). Then: Isocitrate <=> cis-Aconitate + H2O (R01900, EC 4.2.1.3). Catalysed by aconitate hydratase: acnA. Alternatively: Citrate <=> Isocitrate (R01324, EC 4.2.1.3). Catalysed by aconitate hydratase: acnA.
3. Isocitrate => 2-Oxoglutarate. Isocitrate + NADP+ <=> Oxalosuccinate + NADPH + H+ (R01899, EC 1.1.1.42). Catalysed by isocitrate dehydrogenase: icd (OV14_2971). Then: Oxalosuccinate <=> 2-Oxoglutarate + CO2 (R00268, EC 1.1.1.42). Catalysed by isocitrate dehydrogenase: icd. Alternatively: Isocitrate + NADP+ <=> 2-Oxoglutarate + CO2 + NADPH + H+ (R00267, EC 1.1.1.42). Catalysed by isocitrate dehydrogenase: icd.
4. 2-Oxoglutarate + Enzyme N6-(lipoyl)lysine => [Dihydrolipoyllysine-residue succinyltransferase] S-succinyldihydrolipoyllysine. 2-Oxoglutarate + Thiamin diphosphate <=> 3-Carboxy-1-hydroxypropyl-ThPP + CO2 (R00621, EC 1.2.4.2). Catalysed by 2-oxoglutarate dehydrogenase E1 component: sucA (OV14_0621). Then: 3-Carboxy-1-hydroxypropyl-ThPP + Enzyme N6-(lipoyl)lysine <=> [Dihydrolipoyllysine-residue succinyltransferase] S-succinyldihydrolipoyllysine + Thiamin diphosphate (R03316, EC 1.2.4.2). Catalysed by 2-oxoglutarate dehydrogenase E1 component: sucA. Alternatively: 2-Oxoglutarate + Enzyme N6-(lipoyl)lysine <=> [Dihydrolipoyllysine-residue succinyltransferase] S-succinyldihydrolipoyllysine + CO2 (R01700, EC 1.2.4.2). Catalysed by 2-oxoglutarate dehydrogenase E1 component: sucA.
5. [Dihydrolipoyllysine-residue succinyltransferase] S-succinyldihydrolipoyllysine => Succinyl-CoA + Enzyme N6-(dihydrolipoyl)lysine. Succinyl-CoA + Enzyme N6-(dihydrolipoyl)lysine <=> CoA + [Dihydrolipoyllysine-residue succinyltransferase] S-succinyldihydrolipoyllysine (R02570, EC 2.3.1.61). Catalysed by 2-oxoglutarate dehydrogenase E2 component (dihydrolipoamide succinyltransferase): sucB2 (OV14_0620).
6. Enzyme N6-(dihydrolipoyl)lysine => Enzyme N6-(lipoyl)lysine. Enzyme N6-(dihydrolipoyl)lysine + NAD+ <=> Enzyme N6-(lipoyl)lysine + NADH + H+ (R07618, EC 1.8.1.4). Catalysed by dihydrolipoyl dehydrogenase: lpdA2 (OV14_0461), lpdA1 (OV14_0614), OV14_2523.
7. Succinyl-CoA <=> Succinate. ATP + Succinate + CoA <=> ADP + Orthophosphate + Succinyl-CoA (R00405, EC 6.2.1.5). Catalysed by succinyl-CoA synthetase alpha subunit: sucD (OV14_0622); succinyl-CoA synthetase beta subunit: sucC (OV14_0623).
8. Succinate <=> Fumarate. Quinone + Succinate <=> Hydroquinone + Fumarate (R02164, EC 1.3.5.1). Catalysed by succinate dehydrogenase flavoprotein subunit: sdhA (OV14_0628); succinate dehydrogenase iron-sulfur subunit: sdhB (OV14_0627); succinate dehydrogenase cytochrome b subunit: OV14_0630; succinate dehydrogenase membrane anchor subunit: OV14_0629.
9. Fumarate <=> (S)-Malate. (S)-Malate <=> Fumarate + H2O (R01082, EC 4.2.1.2). Catalysed by fumarate hydratase, class II: fumC (OV14_3048).
10. (S)-Malate <=> Oxaloacetate. (S)-Malate + NAD+ <=> Oxaloacetate + NADH + H+ (R00342, EC 1.1.1.37). Catalysed by malate dehydrogenase: OV14_0624.

Glycolysis, core module involving three-carbon compounds (module M00002, complete in this genome)
1. Glycerone phosphate <=> D-Glyceraldehyde 3-phosphate. D-Glyceraldehyde 3-phosphate <=> Glycerone phosphate (R01015, EC 5.3.1.1). Catalysed by triosephosphate isomerase (TIM): OV14_2506.
2. D-Glyceraldehyde 3-phosphate <=> 3-Phospho-D-glyceroyl phosphate. D-Glyceraldehyde 3-phosphate + Orthophosphate + NAD+ <=> 3-Phospho-D-glyceroyl phosphate + NADH + H+ (R01061, EC 1.2.1.12). Catalysed by glyceraldehyde 3-phosphate dehydrogenase (phosphorylating): OV14_0248.
3. 3-Phospho-D-glyceroyl phosphate <=> 3-Phospho-D-glycerate. ATP + 3-Phospho-D-glycerate <=> ADP + 3-Phospho-D-glyceroyl phosphate (R01512, EC 2.7.2.3). Catalysed by phosphoglycerate kinase: OV14_0250.
4. 3-Phospho-D-glycerate <=> 2-Phospho-D-glycerate. 2-Phospho-D-glycerate <=> 3-Phospho-D-glycerate (R01518, EC 5.4.2.11). Catalysed by 2,3-bisphosphoglycerate-dependent phosphoglycerate mutase: gpmA (OV14_1001); 2,3-bisphosphoglycerate-dependent phosphoglycerate mutase: gpmB (OV14_a0180).
5. 2-Phospho-D-glycerate <=> Phosphoenolpyruvate. 2-Phospho-D-glycerate <=> Phosphoenolpyruvate + H2O (R00658, EC 4.2.1.11). Catalysed by enolase 1/2/3: OV14_2516, OV14_b1249.
6. Phosphoenolpyruvate => Pyruvate. ATP + Pyruvate <=> ADP + Phosphoenolpyruvate (R00200, EC 2.7.1.40). Catalysed by pyruvate kinase: OV14_0285.

Glyoxylate cycle (module M00012, complete in this genome)
1. Acetyl-CoA + Oxaloacetate <=> Citrate. Reaction R00351 (gltA, OV14_b0008), as in step 1 of module M00009.
2. Citrate => cis-Aconitate. Reaction R01325 (acnA), as in step 2 of module M00009.
3. cis-Aconitate => Isocitrate. Reaction R01900 (acnA), as in step 2 of module M00009.
4. Isocitrate => Glyoxylate. Isocitrate <=> Succinate + Glyoxylate (R00479, EC 4.1.3.1). Catalysed by isocitrate/methylisocitrate lyase: OV14_1629.
5. Acetyl-CoA + Glyoxylate <=> (S)-Malate. (S)-Malate + CoA <=> Acetyl-CoA + H2O + Glyoxylate (R00472, EC 2.3.3.9). Catalysed by malate synthase: glcB (OV14_0945).
6. (S)-Malate <=> Oxaloacetate. Reaction R00342 (OV14_0624), as in step 10 of module M00009.

Entner-Doudoroff pathway, glucose-6P => glyceraldehyde-3P + pyruvate (module M00008, complete in this genome)
1. beta-D-Glucose 6-phosphate => D-Glucono-1,5-lactone 6-phosphate. Reaction R02736 (OV14_1618), as in step 1 of module M00004.
2. D-Glucono-1,5-lactone 6-phosphate => 6-Phospho-D-gluconate. Reaction R02035 (OV14_1617), as in step 2 of module M00004.
3. 6-Phospho-D-gluconate => 2-Dehydro-3-deoxy-6-phospho-D-gluconate. 6-Phospho-D-gluconate <=> 2-Dehydro-3-deoxy-6-phospho-D-gluconate + H2O (R02036, EC 4.2.1.12). Catalysed by phosphogluconate dehydratase: OV14_1616.
4. 2-Dehydro-3-deoxy-6-phospho-D-gluconate <=> D-Glyceraldehyde 3-phosphate + Pyruvate (R05605, EC 4.1.2.14). Catalysed by 2-dehydro-3-deoxyphosphogluconate aldolase / (4S)-4-hydroxy-2-oxoglutarate aldolase: OV14_0400, OV14_b1218.

Glycine cleavage system (module M00621, complete in this genome)
1. Glycine + Lipoylprotein <=> [Protein]-S8-aminomethyldihydrolipoyllysine + CO2 (R03425, EC 1.4.4.2). Catalysed by glycine cleavage system P protein (glycine dehydrogenase): gcvP (OV14_2905).
2. [Protein]-S8-aminomethyldihydrolipoyllysine + Tetrahydrofolate <=> Dihydrolipoylprotein + 5,10-Methylenetetrahydrofolate + Ammonia (R04125, EC 2.1.2.10). Catalysed by glycine cleavage system T protein (aminomethyltransferase): gcvT (OV14_2903).
3. Dihydrolipoylprotein => Lipoylprotein. Dihydrolipoylprotein + NAD+ <=> Lipoylprotein + NADH + H+ (R03815, EC 1.8.1.4). Catalysed by dihydrolipoyl dehydrogenase: lpdA2, lpdA1, OV14_2523.
4. From the substrate of step 2: Glycine + Tetrahydrofolate => Ammonia + 5,10-Methylenetetrahydrofolate. Glycine + Tetrahydrofolate + NAD+ <=> 5,10-Methylenetetrahydrofolate + Ammonia + CO2 + NADH + H+ (R01221, EC 1.4.1.27). Catalysed by glycine cleavage system P protein (glycine dehydrogenase): gcvP; dihydrolipoyl dehydrogenase: lpdA2, lpdA1, OV14_2523; glycine cleavage system T protein (aminomethyltransferase): gcvT; glycine cleavage system H protein: gcvH (OV14_2904).

Serine biosynthesis, glycerate-3P => serine (module M00020, complete in this genome)
1. 3-Phospho-D-glycerate => 3-Phosphonooxypyruvate. 3-Phospho-D-glycerate + NAD+ <=> 3-Phosphonooxypyruvate + NADH + H+ (R01513, EC 1.1.1.95). Catalysed by D-3-phosphoglycerate dehydrogenase / 2-oxoglutarate reductase: OV14_0202, OV14_3646, OV14_a1411, OV14_b1211.
2. 3-Phosphonooxypyruvate => O-Phospho-L-serine. O-Phospho-L-serine + 2-Oxoglutarate <=> 3-Phosphonooxypyruvate + L-Glutamate (R04173, EC 2.6.1.52). Catalysed by phosphoserine aminotransferase: serC (OV14_0203).
3. O-Phospho-L-serine => L-Serine. O-Phospho-L-serine + H2O <=> L-Serine + Orthophosphate (R00582, EC 3.1.3.3). Catalysed by phosphoserine phosphatase: serB (OV14_3514).

Propanoyl-CoA metabolism, propanoyl-CoA => succinyl-CoA (module M00741, complete in this genome)
1. Propanoyl-CoA => (S)-Methylmalonyl-CoA. ATP + Propanoyl-CoA + HCO3- <=> ADP + Orthophosphate + (S)-Methylmalonyl-CoA (R01859, EC 6.4.1.3). Catalysed by propionyl-CoA carboxylase alpha subunit: pccA (OV14_a0918); propionyl-CoA carboxylase beta subunit: ppcB (OV14_a0916).
2. (S)-Methylmalonyl-CoA => (R)-Methylmalonyl-CoA. (R)-Methylmalonyl-CoA <=> (S)-Methylmalonyl-CoA (R02765, EC 5.1.99.1). Catalysed by methylmalonyl-CoA/ethylmalonyl-CoA epimerase: OV14_2331.
3. (R)-Methylmalonyl-CoA <=> Succinyl-CoA (R00833, EC 5.4.99.2). Catalysed by methylmalonyl-CoA mutase: bhbA (OV14_a0919).

Cysteine biosynthesis, serine => cysteine (module M00021, complete in this genome)
1. L-Serine => O-Acetyl-L-serine. L-Serine + Acetyl-CoA <=> O-Acetyl-L-serine + CoA (R00586, EC 2.3.1.30). Catalysed by serine O-acetyltransferase: cysE (OV14_2563).
2. O-Acetyl-L-serine + Hydrogen sulfide => L-Cysteine. O-Acetyl-L-serine + Hydrogen sulfide <=> L-Cysteine + Acetate (R00897, EC 2.5.1.47). Catalysed by cysteine synthase: cysK1 (OV14_1239), cysK2 (OV14_2815).

Phosphate acetyltransferase-acetate kinase pathway, acetyl-CoA => acetate (module M00579, complete in this genome)
1. Acetyl-CoA <=> Acetyl phosphate. Acetyl-CoA + Orthophosphate <=> CoA + Acetyl phosphate (R00230, EC 2.3.1.8). Catalysed by phosphate acetyltransferase: dme (OV14_a1357), pta (OV14_b0394).
2. Acetyl phosphate <=> Acetate. ATP + Acetate <=> ADP + Acetyl phosphate (R00315, EC 2.7.2.1). Catalysed by acetate kinase: ackA (OV14_b0393).

CAM (Crassulacean acid metabolism), light (module M00169, complete in this genome)
1. (S)-Malate <=> Pyruvate + CO2. (S)-Malate + NADP+ <=> Pyruvate + CO2 + NADPH + H+ (R00216, EC 1.1.1.40). Catalysed by malate dehydrogenase (oxaloacetate-decarboxylating)(NADP+): OV14_1314, dme (OV14_3018), OV14_b1136.
2. Pyruvate => Phosphoenolpyruvate. ATP + Pyruvate + Orthophosphate <=> AMP + Phosphoenolpyruvate + Diphosphate (R00206, EC 2.7.9.1). Catalysed by pyruvate, orthophosphate dikinase: ppdK (OV14_1883).

Reductive pentose phosphate cycle (Calvin cycle) (module M00165, partly present)
1. CO2 + D-Ribulose 1,5-bisphosphate => 3-Phospho-D-glycerate. Reaction R00024. No gene is listed for this step.
2. 3-Phospho-D-glycerate <=> 3-Phospho-D-glyceroyl phosphate. Reaction R01512 (OV14_0250), as in step 3 of module M00002.
3. 3-Phospho-D-glyceroyl phosphate <=> D-Glyceraldehyde 3-phosphate. Reaction R01061 (OV14_0248), as in step 2 of module M00002.
4. D-Glyceraldehyde 3-phosphate <=> Glycerone phosphate. Reaction R01015 (OV14_2506), as in step 1 of module M00002.
5. D-Glyceraldehyde 3-phosphate + Glycerone phosphate <=> D-Fructose 1,6-bisphosphate. D-Fructose 1,6-bisphosphate <=> Glycerone phosphate + D-Glyceraldehyde 3-phosphate (R01068, EC 4.1.2.13). Catalysed by fructose-bisphosphate aldolase, class I: fbaB (OV14_0251); fructose-bisphosphate aldolase, class II: cbbA1 (OV14_a0510).
6. D-Fructose 1,6-bisphosphate => D-Fructose 6-phosphate. Reaction R00762. No gene is listed for this step.
7. D-Fructose 6-phosphate + D-Glyceraldehyde 3-phosphate <=> D-Erythrose 4-phosphate + D-Xylulose 5-phosphate. Reaction R01067 (OV14_0247, OV14_a1401, OV14_a1402, OV14_b1224, OV14_b1225), as in step 8 of module M00004.
8. D-Erythrose 4-phosphate + Glycerone phosphate => Sedoheptulose 1,7-bisphosphate. Sedoheptulose 1,7-bisphosphate <=> Glycerone phosphate + D-Erythrose 4-phosphate (R01829, EC 4.1.2.13). Catalysed by fructose-bisphosphate aldolase, class I: fbaB; fructose-bisphosphate aldolase, class II: cbbA1.
9. From the product of step 7: D-Erythrose 4-phosphate + D-Fructose 6-phosphate <=> Sedoheptulose 7-phosphate + D-Glyceraldehyde 3-phosphate. Reaction R08575 (OV14_0608), as in step 7 of module M00004.
10. From the product of step 8: Sedoheptulose 1,7-bisphosphate => Sedoheptulose 7-phosphate. Reaction R01845. No gene is listed for this step.
11. Sedoheptulose 7-phosphate + D-Glyceraldehyde 3-phosphate <=> D-Ribose 5-phosphate + D-Xylulose 5-phosphate. Reaction R01641 (OV14_0247, OV14_a1401, OV14_a1402, OV14_b1224, OV14_b1225), as in step 6 of module M00004.
12. D-Ribose 5-phosphate <=> D-Ribulose 5-phosphate. Reaction R01056 (rpiA), as in step 5 of module M00004.
13. From the product of step 11: D-Xylulose 5-phosphate <=> D-Ribulose 5-phosphate. Reaction R01529 (rpe), as in step 4 of module M00004.
14. D-Ribulose 5-phosphate => D-Ribulose 1,5-bisphosphate. Reaction R01523. No gene is listed for this step.

Further reactions
  Acetyl-CoA => Malonyl-CoA. ATP + Acetyl-CoA + HCO3- <=> ADP + Orthophosphate + Malonyl-CoA (R00742, EC 6.4.1.2). Catalysed by acetyl-CoA carboxylase, biotin carboxylase subunit: accB (OV14_2374), accB (OV14_a1562); acetyl-CoA carboxylase carboxyl transferase subunit alpha: accA (OV14_0142); acetyl-CoA carboxylase carboxyl transferase subunit beta: accD (OV14_0909); acetyl-CoA carboxylase biotin carboxyl carrier protein: accC2 (OV14_2375).
  3-Hydroxypropionyl-CoA => Propenoyl-CoA. 3-Hydroxypropionyl-CoA <=> Propenoyl-CoA + H2O (R03045, EC 4.2.1.17). Catalysed by 3-hydroxyacyl-CoA dehydrogenase / enoyl-CoA hydratase / 3-hydroxybutyryl-CoA epimerase: fadB (OV14_1457).
  Crotonoyl-CoA <=> (S)-3-Hydroxybutanoyl-CoA. (S)-3-Hydroxybutanoyl-CoA <=> Crotonoyl-CoA + H2O (R03026, EC 4.2.1.150, 4.2.1.17). Catalysed by short-chain-enoyl-CoA hydratase: OV14_0830, OV14_3725, OV14_b0602; 3-hydroxyacyl-CoA dehydrogenase / enoyl-CoA hydratase / 3-hydroxybutyryl-CoA epimerase: fadB.
  (S)-3-Hydroxybutanoyl-CoA <=> Acetoacetyl-CoA. (S)-3-Hydroxybutanoyl-CoA + NAD+ <=> Acetoacetyl-CoA + NADH + H+ (R01975, EC 1.1.1.35). Catalysed by 3-hydroxyacyl-CoA dehydrogenase / enoyl-CoA hydratase / 3-hydroxybutyryl-CoA epimerase: fadB; 3-hydroxyacyl-CoA dehydrogenase: OV14_a0981.
  Acetoacetyl-CoA <=> Acetyl-CoA. 2 Acetyl-CoA <=> CoA + Acetoacetyl-CoA (R00238, EC 2.3.1.9). Catalysed by acetyl-CoA C-acetyltransferase: OV14_0462, OV14_0785, fadA (OV14_1459), OV14_1823.
  Acetoacetyl-CoA <=> (R)-3-Hydroxybutanoyl-CoA. (R)-3-Hydroxybutanoyl-CoA + NADP+ <=> Acetoacetyl-CoA + NADPH + H+ (R01977, EC 1.1.1.36). Catalysed by acetoacetyl-CoA reductase: OV14_0783.
  (2S)-Ethylmalonyl-CoA <=> (2R)-Ethylmalonyl-CoA (R09979, EC 5.1.99.1). Catalysed by methylmalonyl-CoA/ethylmalonyl-CoA epimerase: OV14_2331.
  Pyruvate => Oxaloacetate. ATP + Pyruvate + HCO3- <=> ADP + Orthophosphate + Oxaloacetate (R00344, EC 6.4.1.1). Catalysed by pyruvate carboxylase: OV14_0804, OV14_a1670.
  alpha-D-Glucose => alpha-D-Glucose 6-phosphate. ATP + alpha-D-Glucose <=> ADP + alpha-D-Glucose 6-phosphate (R01786, EC 2.7.1.2). Catalysed by glucokinase: glk (OV14_0998).
  Glycine => L-Serine. 5,10-Methylenetetrahydrofolate + Glycine + H2O <=> Tetrahydrofolate + L-Serine (R00945, EC 2.1.2.1). Catalysed by glycine hydroxymethyltransferase: glyA (OV14_2241).
  D-Glycerate => 2-Phospho-D-glycerate. D-Glycerate + ATP <=> 2-Phospho-D-glycerate + ADP (R08572, EC 2.7.1.165). Catalysed by glycerate 2-kinase: ttuD2 (OV14_0819), OV14_a0424, OV14_a1689, OV14_b0601, ttuD2 (OV14_b0721).
  Acetate => Acetyl-CoA. ATP + Acetate + CoA <=> AMP + Diphosphate + Acetyl-CoA (R00235, EC 6.2.1.1). Catalysed by acetyl-CoA synthetase: OV14_0034, ascA (OV14_0859).
  Formate + Tetrahydrofolate => 10-Formyltetrahydrofolate. Tetrahydrofolate + Formate + ATP <=> ADP + Orthophosphate + 10-Formyltetrahydrofolate (R00943, EC 6.3.4.3). Catalysed by formate--tetrahydrofolate ligase: fhs (OV14_3863).
  10-Formyltetrahydrofolate => 5,10-Methenyltetrahydrofolate. 5,10-Methenyltetrahydrofolate + H2O <=> 10-Formyltetrahydrofolate + H+ (R01655, EC 3.5.4.9). Catalysed by methylenetetrahydrofolate dehydrogenase (NADP+) / methenyltetrahydrofolate cyclohydrolase: folD2 (OV14_1606).
  5,10-Methenyltetrahydrofolate => 5,10-Methylenetetrahydrofolate. 5,10-Methylenetetrahydrofolate + NADP+ <=> 5,10-Methenyltetrahydrofolate + NADPH (R01220, EC 1.5.1.5). Catalysed by methylenetetrahydrofolate dehydrogenase (NADP+) / methenyltetrahydrofolate cyclohydrolase: folD2.
  5,10-Methylenetetrahydrofolate => 5-Methyltetrahydrofolate. 5-Methyltetrahydrofolate + NAD+ <=> 5,10-Methylenetetrahydrofolate + NADH + H+ (R07168, EC 1.5.1.54). Catalysed by methylenetetrahydrofolate reductase (NADH): OV14_3228, metF (OV14_3608).
  3-Oxopropanoate => Acetyl-CoA. 3-Oxopropanoate + CoA + NAD+ <=> Acetyl-CoA + CO2 + NADH + H+ (R00705, EC 1.2.1.18, 1.2.1.27). Catalysed by malonate-semialdehyde dehydrogenase (acetylating) / methylmalonate-semialdehyde dehydrogenase: OV14_1645.
  3-Oxopropanoate => Acetyl-CoA. 3-Oxopropanoate + CoA + NADP+ <=> Acetyl-CoA + CO2 + NADPH + H+ (R00706, EC 1.2.1.18). Catalysed by malonate-semialdehyde dehydrogenase (acetylating) / methylmalonate-semialdehyde dehydrogenase: OV14_1645.
  Trimethylamine => 2-(Methylthio)ethanesulfonate. Trimethylamine + Coenzyme M <=> 2-(Methylthio)ethanesulfonate + Dimethylamine (R09124, EC 2.1.1.250). Catalysed by trimethylamine---corrinoid protein Co-methyltransferase: OV14_1750, OV14_3217, OV14_3915.
  2-Dehydro-3-deoxy-D-gluconate => 2-Dehydro-3-deoxy-6-phospho-D-gluconate. ATP + 2-Dehydro-3-deoxy-D-gluconate <=> ADP + 2-Dehydro-3-deoxy-6-phospho-D-gluconate (R01541, EC 2.7.1.45). Catalysed by 2-dehydro-3-deoxygluconokinase: kdgK (OV14_3886).
  Oxaloacetate => Phosphoenolpyruvate. ATP + Oxaloacetate <=> ADP + Phosphoenolpyruvate + CO2 (R00341, EC 4.1.1.49). Catalysed by phosphoenolpyruvate carboxykinase (ATP): pckA (OV14_0925).
  D-Ribose 5-phosphate <=> 5-Phospho-alpha-D-ribose 1-diphosphate. ATP + D-Ribose 5-phosphate <=> AMP + 5-Phospho-alpha-D-ribose 1-diphosphate (R01049, EC 2.7.6.1). Catalysed by ribose-phosphate pyrophosphokinase: prsA (OV14_3437), prsA (OV14_3804).
  (Z)-But-2-ene-1,2,3-tricarboxylate <=> (2S,3R)-3-Hydroxybutane-1,2,3-tricarboxylate. (2S,3R)-3-Hydroxybutane-1,2,3-tricarboxylate <=> (Z)-But-2-ene-1,2,3-tricarboxylate + H2O (R04425, EC 4.2.1.99). Catalysed by aconitate hydratase A / 2-methylisocitrate dehydratase: acnA.
  Pyruvate => Acetyl-CoA. Pyruvate + CoA + NAD+ <=> Acetyl-CoA + CO2 + NADH + H+ (R00209, EC 1.2.1.104). Catalysed by pyruvate dehydrogenase E1 component subunit alpha: pdhA2 (OV14_2518); pyruvate dehydrogenase E1 component subunit beta: pdhB3 (OV14_2519); dihydrolipoyl dehydrogenase: lpdA2, lpdA1, OV14_2523; pyruvate dehydrogenase E2 component (dihydrolipoyllysine-residue acetyltransferase): OV14_2520.
  (S)-3-Hydroxybutanoyl-CoA <=> Acetoacetyl-CoA. (S)-3-Hydroxybutanoyl-CoA + NADP+ <=> Acetoacetyl-CoA + NADPH + H+ (R01976, EC 1.1.1.157). Catalysed by 3-hydroxybutyryl-CoA dehydrogenase: hbdA (OV14_0106).
  2-Oxoglutarate => Succinyl-CoA. 2-Oxoglutarate + CoA + NAD+ <=> Succinyl-CoA + CO2 + NADH + H+ (R08549, EC 1.2.1.105). Catalysed by 2-oxoglutarate dehydrogenase E1 component: sucA; dihydrolipoyl dehydrogenase: lpdA2, lpdA1, OV14_2523; 2-oxoglutarate dehydrogenase E2 component (dihydrolipoamide succinyltransferase): sucB2.
  alpha-D-Glucose 6-phosphate <=> beta-D-Fructose 6-phosphate (R02740, EC 5.3.1.9). Catalysed by glucose-6-phosphate isomerase: pgi.
  L-Serine => Ammonia + Pyruvate. L-Serine <=> Pyruvate + Ammonia (R00220, EC 4.3.1.17, 4.3.1.19). Catalysed by L-serine dehydratase: OV14_2466; threonine dehydratase: ilvA2 (OV14_2805), OV14_a0968, OV14_a1609, ilvA1 (OV14_b1414).
  Formate => CO2. Formate + NAD+ <=> H+ + CO2 + NADH (R00519, EC 1.17.1.9). Catalysed by formate dehydrogenase major subunit: fdsA (OV14_0563), narB (OV14_a1627), narB (OV14_a1628); formate dehydrogenase iron-sulfur subunit: fdsB (OV14_0564); formate dehydrogenase subunit delta: fdsD (OV14_0561); formate dehydrogenase subunit gamma: fdsG (OV14_0565).
  D-Gluconic acid => 6-Phospho-D-gluconate. ATP + D-Gluconic acid <=> ADP + 6-Phospho-D-gluconate (R01737, EC 2.7.1.12). Catalysed by gluconokinase: idnK (OV14_a0259).
  Formaldehyde => Formate. S-Formylglutathione + H2O <=> Formate + Glutathione (R00527, EC 3.1.2.12). Catalysed by S-formylglutathione hydrolase: OV14_2447.
  Formaldehyde => Formate. Glutathione + Formaldehyde <=> S-(Hydroxymethyl)glutathione (R06982, EC 4.4.1.22). Catalysed by S-(hydroxymethyl)glutathione synthase: gfa2 (OV14_a1033).
  Formaldehyde => Formate. S-(Hydroxymethyl)glutathione + NAD+ <=> S-Formylglutathione + NADH + H+ (R06983, EC 1.1.1.284). Catalysed by S-(hydroxymethyl)glutathione dehydrogenase / alcohol dehydrogenase: adhC6 (OV14_2450).
  D-Glucono-1,5-lactone => D-Gluconic acid. D-Glucono-1,5-lactone + H2O <=> D-Gluconic acid (R01519, EC 3.1.1.17). Catalysed by gluconolactonase: gnl (OV14_b0830).

Modules complete in this genome
  Serine biosynthesis, glycerate-3P => serine (M00020)
  Cysteine biosynthesis, serine => cysteine (M00021)
  Citrate cycle, first carbon oxidation, oxaloacetate => 2-oxoglutarate (M00010)
  Citrate cycle, second carbon oxidation, 2-oxoglutarate => oxaloacetate (M00011)
  Glyoxylate cycle (M00012)
  Glycolysis, core module involving three-carbon compounds (M00002)
  Pentose phosphate pathway (Pentose phosphate cycle) (M00004)
  PRPP biosynthesis, ribose-5P => PRPP (M00005)
  Pentose phosphate pathway, oxidative phase, glucose-6P => ribulose-5P (M00006)
  Pentose phosphate pathway, non-oxidative phase, fructose-6P => ribose-5P (M00007)
  Entner-Doudoroff pathway, glucose-6P => glyceraldehyde-3P + pyruvate (M00008)
  Citrate cycle (TCA cycle, Krebs cycle) (M00009)
  Propanoyl-CoA metabolism, propanoyl-CoA => succinyl-CoA (M00741)
  Glycine cleavage system (M00621)
  Phosphate acetyltransferase-acetate kinase pathway, acetyl-CoA => acetate (M00579)
  Pyruvate oxidation, pyruvate => acetyl-CoA (M00307)
  CAM (Crassulacean acid metabolism), light (M00169)
